Pseudomonas_aeruginosa_S86968_SEED_model (liaochen1988/Source_code_for_Pseudomonas_Metabolomics_Paper): Nitrogen metabolism
Organism: Pseudomonas aeruginosa
5 reactions and 5 genes.
The model file names no subsystems; reactions are grouped by the subsystem or pathway that their identifiers have in BiGG, VMH, KEGG or MetaCyc, so a group may be only a fragment of its pathway.

1. nitrous oxide NAD oxidoreductase (rxn01806_c0), EC 1.7.1.14
   NADH + H+ + 2 NO <=> H2O + NAD + Nitrous oxide  (cytosol_0)
   Genes: fig|287.6631.peg.567 or fig|287.6631.peg.568

2. ammonium-hydroxide:NADP+ oxidoreductase (rxn00568_c0), EC 1.6.6.-, 1.7.1.15, 1.7.1.4
   3 NADH + 5 H+ + Nitrite => 2 H2O + 3 NAD + NH3  (cytosol_0)
   Genes: fig|287.6631.peg.3594 and fig|287.6631.peg.3593 and unknown gene

3. Nitrite reductase NADPH (rxn00569_c0), EC 1.7.1.4
   3 NADPH + 5 H+ + Nitrite => 2 H2O + 3 NADP + NH3  (cytosol_0)
   Genes: fig|287.6631.peg.3593 or fig|287.6631.peg.3594

4. Cyanate C-N-lyase (rxn02529_c0), EC 4.2.1.104
   H+ + H2CO3 + Cyanate <=> CO2 + Carbamate  (cytosol_0)
   Genes: fig|287.6631.peg.3287

5. carbamate hydro-lyase (rxn05064_c0), EC 3.5.1.110, 4.2.1.104
   2 H+ + Carbamate <=> CO2 + NH3  (cytosol_0)
   Genes: fig|287.6631.peg.3287

Genes: fig|287.6631.peg.567, fig|287.6631.peg.568, fig|287.6631.peg.3594, fig|287.6631.peg.3593, fig|287.6631.peg.3287